# Taurine and hypotaurine metabolism - Clostridium acetobutylicum DSM 1731
KEGG pathway cae00430
Organism: Clostridium acetobutylicum DSM 1731 (Prokaryotes > Bacteria > Clostridia > Clostridium)
Genes are placed on KEGG's reference pathway by orthology. The organism may not use every step.
Class: Metabolism > Metabolism of other amino acids

Phosphate acetyltransferase-acetate kinase pathway, acetyl-CoA => acetate (module M00579, complete in this genome):
1) Acetyl-CoA <=> Acetyl phosphate. Acetyl-CoA + Orthophosphate <=> CoA + Acetyl phosphate (R00230, EC 2.3.1.8). Catalysed by phosphate acetyltransferase: pta (SMB_G1767).
2) Acetyl phosphate <=> Acetate. ATP + Acetate <=> ADP + Acetyl phosphate (R00315, EC 2.7.2.1). Catalysed by acetate kinase: ackA (SMB_G1768).

Modules complete in this genome:
  Phosphate acetyltransferase-acetate kinase pathway, acetyl-CoA => acetate (M00579)
